Path2Models BMID000000142776: Sulfur metabolism
Organism: Taylorella equigenitalis ATCC 35865
2 reactions and 2 genes.
The model assigns no subsystems; reactions are grouped by the KEGG pathway of their KEGG reaction, so a group may be only a fragment of its pathway. Arrows are two-way because the pipeline did not curate directions.

1. O3-acetyl-L-serine:hydrogen-sulfide 2-amino-2-carboxyethyltransferase, EC 2.5.1.47, 2.5.1.49, 2.5.1.65, 4.2.99.8
   acetate + L-cysteine zwitterion <-> O-acetyl-L-serine zwitterion + hydrogen sulfide  (intracellular)
   Genes: KUI_0667

2. acetyl-CoA:L-serine O-acetyltransferase, EC 2.3.1.30
   CoA + O-acetyl-L-serine zwitterion <-> acetyl-CoA(4-) + L-serine  (intracellular)
   Genes: KUI_0205